Microbial metabolism in diverse environments - Tuanshanicoccus yangjingiae
KEGG pathway tya01120
Organism: Tuanshanicoccus yangjingiae (Prokaryotes > Bacteria > Bacilli > Tuanshanicoccus)
The steps and any description are KEGG's general ones. This genome's genes are matched to them by orthology.
Only part of this genome's gene assignments is listed here.
Class: Pathway map

## Pentose phosphate pathway (Pentose phosphate cycle) (module M00004, partly present)
1. beta-D-Glucose 6-phosphate <=> D-Glucono-1,5-lactone 6-phosphate. Reaction R02736 or R10907.
2. D-Glucono-1,5-lactone 6-phosphate <=> 6-Phospho-D-gluconate. Reaction R02035.
3. 6-Phospho-D-gluconate <=> D-Ribulose 5-phosphate. 6-Phospho-D-gluconate + NADP+ <=> D-Ribulose 5-phosphate + CO2 + NADPH + H+ (R01528, EC 1.1.1.44). Catalysed by 6-phosphogluconate dehydrogenase: gndA (JDW14_04695). Alternatively: 6-Phospho-D-gluconate + NAD+ <=> D-Ribulose 5-phosphate + CO2 + NADH + H+ (R10221, EC 1.1.1.343). Catalysed by 6-phosphogluconate dehydrogenase: gndA.
4. D-Ribulose 5-phosphate <=> D-Xylulose 5-phosphate. Reaction R01529.
5. From the product of step 3: D-Ribulose 5-phosphate <=> D-Ribose 5-phosphate. D-Ribose 5-phosphate <=> D-Ribulose 5-phosphate (R01056, EC 5.3.1.6). Catalysed by ribose 5-phosphate isomerase A: rpiA (JDW14_01535).
6. D-Ribose 5-phosphate + D-Xylulose 5-phosphate <=> Sedoheptulose 7-phosphate + D-Glyceraldehyde 3-phosphate. Sedoheptulose 7-phosphate + D-Glyceraldehyde 3-phosphate <=> D-Ribose 5-phosphate + D-Xylulose 5-phosphate (R01641, EC 2.2.1.1). Catalysed by transketolase: tkt (JDW14_01085).
7. Sedoheptulose 7-phosphate + D-Glyceraldehyde 3-phosphate <=> D-Erythrose 4-phosphate + D-Fructose 6-phosphate. Reaction R08575.
8. D-Erythrose 4-phosphate + D-Xylulose 5-phosphate <=> D-Fructose 6-phosphate + D-Glyceraldehyde 3-phosphate. D-Fructose 6-phosphate + D-Glyceraldehyde 3-phosphate <=> D-Erythrose 4-phosphate + D-Xylulose 5-phosphate (R01067, EC 2.2.1.1). Catalysed by transketolase: tkt.
9. D-Fructose 6-phosphate <=> alpha-D-Glucose 6-phosphate. Reaction R13199.
10. alpha-D-Glucose 6-phosphate <=> beta-D-Glucose 6-phosphate. Reaction R02739.

## Further reactions
  Acetyl-CoA <=> Malonyl-CoA. ATP + Acetyl-CoA + HCO3- <=> ADP + Orthophosphate + Malonyl-CoA (R00742, EC 6.4.1.2). Catalysed by acetyl-CoA carboxylase, biotin carboxylase subunit: accC (JDW14_05475), accC (JDW14_06590); acetyl-CoA carboxylase biotin carboxyl carrier protein: accB (JDW14_05485), accB (JDW14_06595).
  Catechol <=> 2-Hydroxymuconate semialdehyde. Catechol + Oxygen <=> 2-Hydroxymuconate semialdehyde (R00816, EC 1.13.11.2). Catalysed by catechol 2,3-dioxygenase: JDW14_06340.
  Acetaldehyde <=> Acetyl-CoA. Acetaldehyde + CoA + NAD+ <=> Acetyl-CoA + NADH + H+ (R00228, EC 1.2.1.10). Catalysed by acetaldehyde dehydrogenase / alcohol dehydrogenase: adhE (JDW14_06080).
  4-Methylcatechol <=> 2-Hydroxy-5-methyl-cis,cis-muconic semialdehyde. 4-Methylcatechol + Oxygen <=> 2-Hydroxy-5-methyl-cis,cis-muconic semialdehyde (R05295, EC 1.13.11.2). Catalysed by catechol 2,3-dioxygenase: JDW14_06340.
  2-Oxoglutarate <=> L-Glutamate. L-Glutamate + NADP+ + H2O <=> 2-Oxoglutarate + Ammonia + NADPH + H+ (R00248, EC 1.4.1.4). Catalysed by glutamate dehydrogenase (NADP+): gdhA (JDW14_07705).
  3-Phospho-D-glyceroyl phosphate <=> D-Glyceraldehyde 3-phosphate. D-Glyceraldehyde 3-phosphate + Orthophosphate + NAD+ <=> 3-Phospho-D-glyceroyl phosphate + NADH + H+ (R01061, EC 1.2.1.12). Catalysed by glyceraldehyde 3-phosphate dehydrogenase (phosphorylating): gap (JDW14_08460).
  2-Phospho-D-glycerate <=> Phosphoenolpyruvate. 2-Phospho-D-glycerate <=> Phosphoenolpyruvate + H2O (R00658, EC 4.2.1.11). Catalysed by enolase 1/2/3: eno (JDW14_08440).
  Acetyl phosphate <=> Acetyl-CoA. Acetyl-CoA + Orthophosphate <=> CoA + Acetyl phosphate (R00230, EC 2.3.1.8). Catalysed by phosphate acetyltransferase: pta (JDW14_07765).
  10-Formyltetrahydrofolate <=> 5,10-Methenyltetrahydrofolate. 5,10-Methenyltetrahydrofolate + H2O <=> 10-Formyltetrahydrofolate + H+ (R01655, EC 3.5.4.9). Catalysed by methylenetetrahydrofolate dehydrogenase (NADP+) / methenyltetrahydrofolate cyclohydrolase: folD (JDW14_07595).
  5,10-Methenyltetrahydrofolate <=> 5,10-Methylenetetrahydrofolate. 5,10-Methylenetetrahydrofolate + NADP+ <=> 5,10-Methenyltetrahydrofolate + NADPH (R01220, EC 1.5.1.5). Catalysed by methylenetetrahydrofolate dehydrogenase (NADP+) / methenyltetrahydrofolate cyclohydrolase: folD.
  D-Galacturonate <=> D-Tagaturonate (R01983, EC 5.3.1.12). Catalysed by glucuronate isomerase: uxaC (JDW14_09315), uxaC (JDW14_09490).
  D-Fructose 6-phosphate <=> D-Fructose 1,6-bisphosphate. ATP + D-Fructose 6-phosphate <=> ADP + D-Fructose 1,6-bisphosphate (R00756, EC 2.7.1.11). Catalysed by 6-phosphofructokinase 1: pfkA (JDW14_03985).
  Pyruvate <=> Phosphoenolpyruvate. ATP + Pyruvate <=> ADP + Phosphoenolpyruvate (R00200, EC 2.7.1.40). Catalysed by pyruvate kinase: pyk (JDW14_03990).
  Pyruvate <=> Acetyl-CoA. Pyruvate + CoA + NAD+ <=> Acetyl-CoA + CO2 + NADH + H+ (R00209, EC 1.2.1.104). Catalysed by pyruvate dehydrogenase E1 component subunit alpha: pdhA (JDW14_02110); dihydrolipoyl dehydrogenase: lpdA (JDW14_02125).
  Pyruvate <=> Acetyl-CoA. Acetyl-CoA + Formate <=> CoA + Pyruvate (R00212, EC 2.3.1.54). Catalysed by formate C-acetyltransferase: pflB (JDW14_08415).
  2-Oxoglutarate <=> Succinyl-CoA. 2-Oxoglutarate + CoA + NAD+ <=> Succinyl-CoA + CO2 + NADH + H+ (R08549, EC 1.2.1.105). Catalysed by dihydrolipoyl dehydrogenase: lpdA.
  Glycerone phosphate <=> Methylglyoxal. Glycerone phosphate <=> Methylglyoxal + Orthophosphate (R01016, EC 4.2.3.3). Catalysed by methylglyoxal synthase: JDW14_07625.
  L-Serine <=> O-Acetyl-L-serine. L-Serine + Acetyl-CoA <=> O-Acetyl-L-serine + CoA (R00586, EC 2.3.1.30). Catalysed by serine O-acetyltransferase: cysE (JDW14_03425).
  Hydrogen sulfide + O-Acetyl-L-serine <=> Acetate + L-Cysteine. O-Acetyl-L-serine + Hydrogen sulfide <=> L-Cysteine + Acetate (R00897, EC 2.5.1.47). Catalysed by cysteine synthase: cysK (JDW14_03420).
  2,3-Dihydroxytoluene <=> 2-Hydroxy-6-keto-2,4-heptadienoate. 2,3-Dihydroxytoluene + Oxygen <=> 2-Hydroxy-6-keto-2,4-heptadienoate (R04089, EC 1.13.11.2). Catalysed by catechol 2,3-dioxygenase: JDW14_06340.
  2-Dehydro-3-deoxy-D-gluconate <=> (4S)-4,6-Dihydroxy-2,5-dioxohexanoate. 2-Dehydro-3-deoxy-D-gluconate + NAD+ <=> (4S)-4,6-Dihydroxy-2,5-dioxohexanoate + NADH + H+ (R01542, EC 1.1.1.127). Catalysed by 2-dehydro-3-deoxy-D-gluconate 5-dehydrogenase: kduD (JDW14_09450).
  Ammonia <=> L-Glutamine. ATP + L-Glutamate + Ammonia <=> ADP + Orthophosphate + L-Glutamine (R00253, EC 6.3.1.2). Catalysed by glutamine synthetase: glnA (JDW14_00100).
  (S)-Ureidoglycine <=> (S)-Ureidoglycolate. (S)-Ureidoglycine + H2O <=> (S)-Ureidoglycolate + Ammonia (R05554, EC 3.5.3.26). Catalysed by (S)-ureidoglycine aminohydrolase: JDW14_06835.
  D-Glucose 1-phosphate <=> UDP-glucose. UTP + D-Glucose 1-phosphate <=> Diphosphate + UDP-glucose (R00289, EC 2.7.7.9). Catalysed by UTP--glucose-1-phosphate uridylyltransferase: galU (JDW14_06330), galU (JDW14_08540).
  Ethanol <=> Acetaldehyde. Ethanol + NAD+ <=> Acetaldehyde + NADH + H+ (R00754, EC 1.1.1.1). Catalysed by acetaldehyde dehydrogenase / alcohol dehydrogenase: adhE.
  Butanal <=> Butanoyl-CoA. Butanal + CoA + NAD+ <=> Butanoyl-CoA + NADH + H+ (R01172, EC 1.2.1.10). Catalysed by acetaldehyde dehydrogenase / alcohol dehydrogenase: adhE.
  2-Deoxy-5-keto-D-gluconic acid 6-phosphate <=> Glycerone phosphate. 2-Deoxy-5-keto-D-gluconic acid 6-phosphate <=> 3-Oxopropanoate + Glycerone phosphate (R05378, EC 4.1.2.29). Catalysed by 6-phospho-5-dehydro-2-deoxy-D-gluconate aldolase: fba (JDW14_08605).
  D-Glucuronate <=> D-Fructuronate (R01482, EC 5.3.1.12). Catalysed by glucuronate isomerase: uxaC.
  L-Homoserine <=> O-Succinyl-L-homoserine. Succinyl-CoA + L-Homoserine <=> CoA + O-Succinyl-L-homoserine (R01777, EC 2.3.1.46). Catalysed by homoserine O-succinyltransferase/O-acetyltransferase: metA (JDW14_08325).
  L-Rhamnulose <=> L-Rhamnulose 1-phosphate. ATP + L-Rhamnulose <=> ADP + L-Rhamnulose 1-phosphate (R03014, EC 2.7.1.5). Catalysed by rhamnulokinase: JDW14_01440, rhaB (JDW14_04495).
  L-Rhamnulose 1-phosphate <=> (S)-Lactaldehyde + Glycerone phosphate. L-Rhamnulose 1-phosphate <=> Glycerone phosphate + (S)-Lactaldehyde (R02263, EC 4.1.2.19). Catalysed by rhamnulose-1-phosphate aldolase: rhaD (JDW14_04505).
  meso-2,6-Diaminoheptanedioate <=> L-Lysine. meso-2,6-Diaminoheptanedioate <=> L-Lysine + CO2 (R00451, EC 4.1.1.20). Catalysed by diaminopimelate decarboxylase: lysA (JDW14_04390).
  D-Fructose <=> D-Fructose 1-phosphate. Protein N(pi)-phospho-L-histidine + D-Fructose <=> Protein histidine + D-Fructose 1-phosphate (R03232, EC 2.7.1.202). Catalysed by fructose PTS system EIIBC or EIIC component: JDW14_04845.
  3-Sulfocatechol <=> 2-Hydroxymuconate. 3-Sulfocatechol + Oxygen + H2O <=> 2-Hydroxymuconate + Sulfite (R07795, EC 1.13.11.2). Catalysed by catechol 2,3-dioxygenase: JDW14_06340.
  trans-3-Chloro-2-propene-1-ol <=> trans-3-Chloroallyl aldehyde. trans-3-Chloro-2-propene-1-ol + NAD+ <=> trans-3-Chloroallyl aldehyde + NADH + H+ (R05233, EC 1.1.1.1). Catalysed by acetaldehyde dehydrogenase / alcohol dehydrogenase: adhE.
  cis-3-Chloro-2-propene-1-ol <=> cis-3-Chloroallyl aldehyde. cis-3-Chloro-2-propene-1-ol + NAD+ <=> cis-3-Chloroallyl aldehyde + NADH + H+ (R05234, EC 1.1.1.1). Catalysed by acetaldehyde dehydrogenase / alcohol dehydrogenase: adhE.
  3-Vinylcatechol <=> 2-Hydroxy-6-oxoocta-2,4,7-trienoate. 3-Vinylcatechol + Oxygen <=> 2-Hydroxy-6-oxoocta-2,4,7-trienoate (R05404, EC 1.13.11.2). Catalysed by catechol 2,3-dioxygenase: JDW14_06340.
  4-Chlorocatechol <=> 5-Chloro-2-hydroxymuconic semialdehyde. 4-Chlorocatechol + Oxygen <=> 5-Chloro-2-hydroxymuconic semialdehyde (R05406, EC 1.13.11.2). Catalysed by catechol 2,3-dioxygenase: JDW14_06340.
  1-Hydroxymethylnaphthalene <=> 1-Naphthaldehyde. 1-Hydroxymethylnaphthalene + NAD+ <=> 1-Naphthaldehyde + NADH + H+ (R06917, EC 1.1.1.1). Catalysed by acetaldehyde dehydrogenase / alcohol dehydrogenase: adhE.
  (2-Naphthyl)methanol <=> 2-Naphthaldehyde. (2-Naphthyl)methanol + NAD+ <=> 2-Naphthaldehyde + NADH + H+ (R06927, EC 1.1.1.1). Catalysed by acetaldehyde dehydrogenase / alcohol dehydrogenase: adhE.

## Other genes on the map
  fucU (JDW14_01445): L-fucose mutarotase [K02431; EC 5.1.3.29]

## Modules complete in this genome
  Phosphate acetyltransferase-acetate kinase pathway, acetyl-CoA => acetate (M00579)
